KBase model GCF_000017145.1: Carotenoid biosynthesis
Organism: Sinorhizobium medicae WSM419
3 reactions and 1 gene.
The model file names no subsystems; reactions are grouped by the subsystem or pathway that their identifiers have in BiGG, VMH, KEGG or MetaCyc, so a group may be only a fragment of its pathway.

reaction | equation | compartment | EC | gene rule | PMID
rxn01489_c0: Geranylgeranyl-diphosphate:geranylgeranyl-diphosphate geranylgeranyltransferase | 2 Geranylgeranyl diphosphate -> PPi + H+ + Prephytoene diphosphate | cytosol | 2.5.1.32, 2.5.1.99 | Smed_1176 | -
rxn02945_c0: prephytoene diphosphate:geranylgeranyl-diphosphate geranylgeranyltransferase | Prephytoene diphosphate -> PPi + H+ + 15-cis-Phytoene | cytosol | 2.5.1.32 | Smed_1176 | -
rxn05031_c0: prephytoene diphosphate:geranylgeranyl-diphosphate geranylgeranyltransferase | Prephytoene diphosphate -> PPi + H+ + Phytoene | cytosol | 2.5.1.32 | Smed_1176 | -